One subsystem of AGORA2 Escherichia coli 53638, a genome-scale metabolic model of Escherichia coli 53638, version 2.01: 6 reactions and 8 genes.

reaction | equation | compartment | EC | gene rule | PMID
Carnityl-CoA dehydratse | L-Carnitinyl-CoA <=> crotonobetainyl-CoA + H2O | cytosol | 4.2.1.149 | WP_001295419.1 or EC53638_RS06665 | -
2,3-dihydroxybenzoate adenylate synthase | 2,3-Dihydroxybenzoate + ATP + H+ => (2,3-Dihydroxybenzoyl)adenylate + Diphosphate | cytosol | 2.7.7.58 | EC53638_RS03675 | -
Protein arginine iminohydrolase | L-Arginyl-Protein + H2O + H+ <=> Ammonium + Protein L-citrulline | cytosol | - | EC53638_RS04035 | -
NADPH protein-disulfide oxidoreductase | NADP+ + Protein dithiol <=> H+ + NADPH + Protein disulfide | cytosol | - | EC53638_RS08070 | -
triphosphoribosyl-dephospho-CoA synthase | ATP + Dephospho-CoA + H+ <=> Adenine + 2-(5-triphosphoribosyl)-3-dephospho-CoA | cytosol | - | EC53638_RS17305 or WP_001295473.1 | -
Peptide-methionine thioredoxin-disulfide S-oxidoreductase | H2O + Peptide-L-methionine + Oxidized thioredoxin <=> Peptide-L-methionine (R)-S-oxide + Reduced thioredoxin | cytosol | - | EC53638_RS25355 | -

Subsystem: Others